BiGGr 562_58133: Cysteine Metabolism
Organism: Escherichia coli (genome 562.58133)
12 reactions and 20 genes.
The model file names no subsystems; reactions are grouped by the subsystem or pathway that their identifiers have in BiGG, VMH, KEGG or MetaCyc, so a group may be only a fragment of its pathway.

1. Sulfate adenyltransferase (SADT2), EC 2.7.7.4
   ATP(4-) + GTP(4-) + H2O + sulfate => 5'-adenylyl sulfate(2-) + GDP(3-) + phosphate + diphosphate(3-)  (cytosol)
   Genes: ODIAKINP_01178 and ODIAKINP_01179

2. adenylyl-sulfate kinase (ADSK), EC 2.7.1.25
   5'-adenylyl sulfate(2-) + ATP(4-) => ADP(3-) + hydron + 3'-phosphonato-5'-adenylyl sulfate(4-)  (cytosol)
   Genes: ODIAKINP_01180

3. sulfite reductase (NADPH2) (SULR), EC 1.8.1.2
   5 hydron + 3 NADPH(4-) + sulfite => 3 H2O + hydrogen sulfide + 3 NADP(3-)  (cytosol)
   Genes: ODIAKINP_01166 and ODIAKINP_01167

4. cysteine synthase (CYSS_2), EC 2.5.1.47, 2.5.1.65
   O-acetyl-L-serine + hydrogen sulfide => acetate + L-cysteine zwitterion + hydron  (cytosol)
   Genes: ODIAKINP_01541 or ODIAKINP_01549

5. Cysteine Desulfhydrase (CYSDS), EC 4.4.1.1, 4.4.1.28, 4.4.1.8
   L-cysteine zwitterion + H2O => hydrogen sulfide + ammonium + pyruvate  (cytosol)
   Genes: ODIAKINP_00842 or ODIAKINP_04977

6. cysteine transaminase irreversible (CYSTA), EC 2.6.1.1, 2.6.1.3
   2-oxoglutarate(2-) + L-cysteine zwitterion => L-glutamate(1-) + 3-mercaptopyruvate  (cytosol)
   Genes: ODIAKINP_03213

7. 3-mercaptopyruvate sulfurtransferase (MCPST), EC 2.8.1.2
   hydrogen cyanide + 3-mercaptopyruvate => hydron + pyruvate + thiocyanate  (cytosol)
   Genes: ODIAKINP_01392

8. L-cysteine sulfinic acid desulfurase (CYSSADS), EC 4.1.1.12, 4.4.1.1
   3-sulfinato-L-alaninate(2-) + 2 hydron => L-alanine + sulfur dioxide  (cytosol)
   Genes: ODIAKINP_01120 or ODIAKINP_02396

9. serine O-acetyltransferase (SERAT), EC 2.3.1.30
   acetyl-CoA(4-) + L-serine <=> O-acetyl-L-serine + coenzyme A(4-)  (cytosol)
   Genes: ODIAKINP_00166

10. 3',5'-bisphosphate nucleotidase (BPNT), EC 3.1.3.7, 3.1.3.97
   H2O + adenosine 3',5'-bismonophosphate(4-) => adenosine 5'-monophosphate(2-) + phosphate  (cytosol)
   Genes: ODIAKINP_04518

11. alanyl aminopeptidase (cys-gly) (AMPTASECG), EC 3.4.11.1, 3.4.11.2, 3.4.11.23
   L-cysteinylglycine zwitterion + H2O => L-cysteine zwitterion + glycine  (cytosol)
   Genes: ODIAKINP_03208 or ODIAKINP_04560 or ODIAKINP_01390 or ODIAKINP_03890

12. D-cysteine desulfhydrase (CYSDDS), EC 4.4.1.15
   D-cysteine zwitterion + H2O => hydrogen sulfide + ammonium + pyruvate  (cytosol)
   Genes: ODIAKINP_02158

Genes: ODIAKINP_00842, ODIAKINP_04977, ODIAKINP_01178, ODIAKINP_01179, ODIAKINP_00166, ODIAKINP_01541, ODIAKINP_01549, ODIAKINP_04518, ODIAKINP_01166, ODIAKINP_01167, ODIAKINP_01180, ODIAKINP_01392, ODIAKINP_03208, ODIAKINP_04560, ODIAKINP_01390, ODIAKINP_03890, ODIAKINP_01120, ODIAKINP_02396, ODIAKINP_02158, ODIAKINP_03213